Planktothrix_agardhii_NIVA-CYA_56_3_net_KBase_model (jackmeersman/ComputationalBiologyResearch): Arginine and proline metabolism
Organism: Planktothrix agardhii
27 reactions and 27 genes.
The model file names no subsystems; reactions are grouped by the subsystem or pathway that their identifiers have in BiGG, VMH, KEGG or MetaCyc, so a group may be only a fragment of its pathway.

1. Creatinine iminohydrolase, EC 3.5.4.1, 3.5.4.21
   H2O + H+ + Creatinine <=> NH3 + N-Methylhydantoin  (cytosol_0)
   Genes: kb|g.215753.CDS.2102

2. 1-Pyrroline-4-hydroxy-2-carboxylate aminohydrolase (decyclizing), EC 3.5.4.22
   NH3 + 2,5-Dioxopentanoate => H2O + H+ + 1-Pyrroline-4-hydroxy-2-carboxylate  (cytosol_0)
   Genes: kb|g.215753.CDS.4921

3. gamma-glutamyl-gamma aminobutyric acid dehydrogenase, EC 1.2.1.-
   H2O + NADP + gamma-glutamyl-gamma-butyraldehyde => NADPH + 2 H+ + gamma-Glutamyl-GABA  (cytosol_0)
   Genes: kb|g.215753.CDS.3320

4. Proline dehydrogenase, EC 1.5.99.8
   FAD + L-Proline <=> FADH2 + 1-Pyrroline-5-carboxylate  (cytosol_0)
   Genes: kb|g.215753.CDS.2289

5. L-Proline:NADP+ 5-oxidoreductase, EC 1.5.1.2
   NADP + L-Proline <=> NADPH + 2 H+ + 1-Pyrroline-5-carboxylate  (cytosol_0)
   Genes: kb|g.215753.CDS.266 or kb|g.215753.CDS.98

6. L-Proline:NAD+ 5-oxidoreductase, EC 1.5.1.2
   NAD + L-Proline <=> NADH + 2 H+ + 1-Pyrroline-5-carboxylate  (cytosol_0)
   Genes: kb|g.215753.CDS.98 or kb|g.215753.CDS.266

7. N2-Acetyl-L-ornithine:2-oxoglutarate aminotransferase, EC 2.6.1.11
   2-Oxoglutarate + N-Acetylornithine <=> L-Glutamate + 2-Acetamido-5-oxopentanoate  (cytosol_0)
   Genes: kb|g.215753.CDS.3850 or kb|g.215753.CDS.1772

8. ATP:L-glutamate 5-phosphotransferase, EC 2.7.2.11
   ATP + L-Glutamate <=> ADP + L-Glutamyl 5-phosphate  (cytosol_0)
   Genes: kb|g.215753.CDS.3730

9. L glutamate 5 semialdehyde NADP 5 oxidoreductase phosphorylating, EC 1.2.1.41
   NADPH + H+ + L-Glutamyl 5-phosphate => NADP + Phosphate + L-Glutamate5-semialdehyde  (cytosol_0)
   Genes: kb|g.215753.CDS.1828 or kb|g.215753.CDS.268

10. L-glutamate 5-semialdehyde dehydratase (spontaneous)
   L-Glutamate5-semialdehyde => H2O + H+ + 1-Pyrroline-5-carboxylate  (cytosol_0)
   Genes: unknown gene

11. L-Glutamate 5-semialdehyde:NAD+ oxidoreductase, EC 1.2.1.88, 1.5.1.12
   H2O + NAD + L-Glutamate5-semialdehyde => NADH + L-Glutamate + 2 H+  (cytosol_0)
   Genes: kb|g.215753.CDS.2289

12. Acetyl-CoA:L-glutamate N-acetyltransferase, EC 2.3.1.1
   Acetyl-CoA + L-Glutamate => CoA + H+ + N-Acetyl-L-glutamate  (cytosol_0)
   Genes: kb|g.215753.CDS.246

13. N2-Acetyl-L-ornithine:L-glutamate N-acetyltransferase, EC 2.3.1.35
   L-Glutamate + N-Acetylornithine <=> Ornithine + N-Acetyl-L-glutamate  (cytosol_0)
   Genes: kb|g.215753.CDS.246

14. L ornithine carboxy lyase putrescine forming, EC 4.1.1.17
   Ornithine + H+ => CO2 + Putrescine  (cytosol_0)
   Genes: kb|g.215753.CDS.4147

15. N2-Acetyl-L-ornithine amidohydrolase, EC 3.5.1.14, 3.5.1.16
   H2O + N-Acetylornithine <=> Acetate + Ornithine  (cytosol_0)
   Genes: kb|g.215753.CDS.2202

16. L Arginine 4 aminobutanoate amidinotransferase, EC 2.1.4.1
   L-Arginine + GABA <=> Ornithine + 4-Guanidinobutanoate  (cytosol_0)
   Genes: kb|g.215753.CDS.3453 or kb|g.215753.CDS.3536

17. Carbamoyl-phosphate:L-ornithine carbamoyltransferase, EC 2.1.3.3
   Ornithine + Carbamoylphosphate => Phosphate + H+ + Citrulline  (cytosol_0)
   Genes: kb|g.215753.CDS.4787

18. 4-Guanidinobutanoate amidinohydrolase, EC 3.5.3.7
   H2O + 4-Guanidinobutanoate <=> Urea + GABA  (cytosol_0)
   Genes: kb|g.215753.CDS.390

19. ATP:N-acetyl-L-glutamate 5-phosphotransferase, EC 2.7.2.8
   ATP + N-Acetyl-L-glutamate <=> ADP + n-acetylglutamyl-phosphate  (cytosol_0)
   Genes: ((kb|g.215753.CDS.3127 or kb|g.215753.CDS.4695)) or ((kb|g.215753.CDS.3127 or kb|g.215753.CDS.4695))

20. N acetyl L glutamate 5 semialdehyde NADP 5 oxidoreductase phosphrylating, EC 1.2.1.38
   NADPH + H+ + n-acetylglutamyl-phosphate => NADP + Phosphate + 2-Acetamido-5-oxopentanoate  (cytosol_0)
   Genes: kb|g.215753.CDS.2038

21. L arginine carboxy lyase agmatine forming, EC 4.1.1.19
   L-Arginine + H+ => CO2 + Agmatine  (cytosol_0)
   Genes: kb|g.215753.CDS.4198

22. Agmatine amidinohydrolase, EC 3.5.3.11
   H2O + Agmatine => Urea + Putrescine  (cytosol_0)
   Genes: kb|g.215753.CDS.2083 or kb|g.215753.CDS.4841

23. carbamoyl-phosphate:N2-acetyl-L-ornithine carbamoyltransferase, EC 2.1.3.9
   Carbamoylphosphate + N-Acetylornithine => Phosphate + H+ + N-Acetyl-L-citrulline  (cytosol_0)
   Genes: kb|g.215753.CDS.2696 or kb|g.215753.CDS.2997

24. trans 4 Hydroxy L proline acceptor oxidoreductase, EC 1.5.-.-
   FAD + trans-4-Hydroxy-L-proline <=> FADH2 + 3-Hydroxy-L-1-pyrroline-5-carboxylate  (cytosol_0)
   Genes: kb|g.215753.CDS.2289

25. 4-Aminobutyraldehyde:NAD+ oxidoreductase, EC 1.2.1.3
   H2O + NADP + 4-Aminobutanal => NADPH + 2 H+ + GABA  (cytosol_0)
   Genes: kb|g.215753.CDS.406

26. 4-aminobutanal:NAD+ 1-oxidoreductase, EC 1.2.1.-, 1.2.1.19, 1.2.1.3
   H2O + NAD + 4-Aminobutanal => NADH + 2 H+ + GABA  (cytosol_0)
   Genes: ((kb|g.215753.CDS.406)) or ((kb|g.215753.CDS.3320))

27. rxn05126, EC 1.2.1.-
   H2O + NAD + gamma-glutamyl-gamma-butyraldehyde => NADH + 2 H+ + gamma-Glutamyl-GABA  (cytosol_0)
   Genes: kb|g.215753.CDS.3320